# Sulfur metabolism - Paenibacillus sp. FSL R5-0912
KEGG pathway paeq00920
Organism: Paenibacillus sp. FSL R5-0912 (Prokaryotes > Bacteria > Bacilli > Paenibacillus)
Genes are placed on KEGG's reference pathway by orthology. The organism may not use every step.
Class: Metabolism > Energy metabolism

## Assimilatory sulfate reduction, sulfate => H2S (module M00176, complete in this genome)
1. Sulfate <=> Adenylyl sulfate. ATP + Sulfate <=> Diphosphate + Adenylyl sulfate (R00529, EC 2.7.7.4). Catalysed by sulfate adenylyltransferase: sat (R50912_30630).
2. Adenylyl sulfate => 3'-Phosphoadenylyl sulfate. ATP + Adenylyl sulfate <=> ADP + 3'-Phosphoadenylyl sulfate (R00509, EC 2.7.1.25). Catalysed by adenylylsulfate kinase: R50912_05640.
3. 3'-Phosphoadenylyl sulfate => Sulfite. Thioredoxin + 3'-Phosphoadenylyl sulfate <=> Thioredoxin disulfide + Sulfite + Adenosine 3',5'-bisphosphate (R02021, EC 1.8.4.8). Catalysed by phosphoadenosine phosphosulfate reductase: R50912_30635.
4. Sulfite <=> Hydrogen sulfide. Hydrogen sulfide + 3 NADP+ + 3 H2O <=> Sulfite + 3 NADPH + 3 H+ (R00858, EC 1.8.1.2). Catalysed by sulfite reductase (NADPH) flavoprotein alpha-component: R50912_21285; sulfite reductase (NADPH) hemoprotein beta-component: R50912_21280.

## Cysteine biosynthesis, serine => cysteine (module M00021, complete in this genome)
1. L-Serine => O-Acetyl-L-serine. L-Serine + Acetyl-CoA <=> O-Acetyl-L-serine + CoA (R00586, EC 2.3.1.30). Catalysed by serine O-acetyltransferase: R50912_30925.
2. O-Acetyl-L-serine + Hydrogen sulfide => L-Cysteine. O-Acetyl-L-serine + Hydrogen sulfide <=> L-Cysteine + Acetate (R00897, EC 2.5.1.47). Catalysed by cysteine synthase: R50912_00335, R50912_14060.

## Further reactions
3'-Phosphoadenylyl sulfate => Adenylyl sulfate. 3'-Phosphoadenylyl sulfate + H2O <=> Adenylyl sulfate + Orthophosphate (R00508, EC 3.1.3.7). Catalysed by bifunctional oligoribonuclease and PAP phosphatase NrnA: R50912_19780.
O-Succinyl-L-homoserine + Hydrogen sulfide => Succinate + L-Homocysteine. O-Succinyl-L-homoserine + Hydrogen sulfide <=> L-Homocysteine + Succinate (R01288, EC 2.5.1.48). Catalysed by cystathionine gamma-synthase: R50912_09695.
Thiosulfate => Sulfite. Thiosulfate + Cyanide ion <=> Sulfite + Thiocyanate (R01931, EC 2.8.1.1). Catalysed by thiosulfate/3-mercaptopyruvate sulfurtransferase: R50912_15830.
L-Homoserine => O-Succinyl-L-homoserine. Succinyl-CoA + L-Homoserine <=> CoA + O-Succinyl-L-homoserine (R01777, EC 2.3.1.46). Catalysed by homoserine O-succinyltransferase/O-acetyltransferase: R50912_09690.
Alkanesulfonate => Sulfite. Alkanesulfonate + Reduced FMN + Oxygen <=> Aldehyde + FMN + Sulfite + H2O (R07210, EC 1.14.14.5). Catalysed by FMN reductase: R50912_02480.
Methanesulfonic acid => Sulfite. Methanesulfonic acid + Reduced FMN + Oxygen <=> FMN + Sulfite + H2O + Formaldehyde (R10206, EC 1.14.14.34, 1.14.14.5). Catalysed by FMN reductase: R50912_02480.

## Other genes on the map
R50912_02315: sulfate transporter subunit [K23163]
R50912_06525: sulfate ABC transporter substrate-binding protein [K23163]
R50912_02320: sulfate transporter [K02046]
R50912_06510: sulfate ABC transporter permease [K02046]
cysW (R50912_02325): sulfate/thiosulfate transporter permease subunit [K02047]
R50912_06515: sulfate ABC transporter [K02047]
R50912_06520: ABC transporter [K02045; EC 7.3.2.3]

## Modules complete in this genome
Cysteine biosynthesis, serine => cysteine (M00021)
Assimilatory sulfate reduction, sulfate => H2S (M00176)
